One subsystem of acaldus (SophiaSantos/DesignOptimizationMicrobialCommunities), a genome-scale metabolic model of an organism or community that the file does not name: 27 reactions.
The model file names no subsystems; reactions are grouped by the subsystem or pathway that their identifiers have in BiGG, VMH, KEGG or MetaCyc, so a group may be only a fragment of its pathway.

- H2O + UDP-glucose => D-Glucose 1-phosphate + UMP in the cytoplasmic. UDP-glucose + H2O => UMP + D-Glucose 1-phosphate, no gene assigned.
- ATP + UMP => UDP + ADP in the cytoplasmic. ATP + UMP => ADP + UDP, no gene assigned.
- UDP + ATP => ADP + UTP in the cytoplasmic. ATP + UDP => ADP + UTP, no gene assigned.
- L-Glutamine + UTP + ATP + H2O => CTP + ADP + Orthophosphate + L-Glutamate in the cytoplasmic. ATP + UTP + L-Glutamine + H2O => ADP + Orthophosphate + CTP + L-Glutamate, no gene assigned.
- CTP + H2O => UTP + Ammonia in the cytoplasmic. CTP + H2O => UTP + Ammonia, no gene assigned.
- UTP + H2O => Diphosphate + UMP in the cytoplasmic. UTP + H2O => UMP + Diphosphate, no gene assigned.
- UTP + Ammonia + ATP => CTP + ADP + Orthophosphate in the cytoplasmic. ATP + UTP + Ammonia => ADP + Orthophosphate + CTP, no gene assigned.
- CTP + H2O => Diphosphate + CMP in the cytoplasmic. CTP + H2O => CMP + Diphosphate, no gene assigned.
- L-Glutamine + 2 ATP + H2O + HCO3- + H+ => 2 ADP + Orthophosphate + L-Glutamate + Carbamoyl phosphate in the cytoplasmic. 2 ATP + L-Glutamine + HCO3- + H2O => 2 ADP + Orthophosphate + L-Glutamate + Carbamoyl phosphate, no gene assigned.
- L-Aspartate + Carbamoyl phosphate <=> N-Carbamoyl-L-aspartate + Orthophosphate in the cytoplasmic. Carbamoyl phosphate + L-Aspartate <=> Orthophosphate + N-Carbamoyl-L-aspartate, no gene assigned.
- N-Carbamoyl-L-aspartate <=> H2O + (S)-Dihydroorotate in the cytoplasmic. N-Carbamoyl-L-aspartate <=> (S)-Dihydroorotate + H2O, no gene assigned.
- Ubiquinone-8 + (S)-Dihydroorotate => Orotate + Ubiquinol-8 in the cytoplasmic. (S)-Dihydroorotate + Ubiquinone-8 => Orotate + Ubiquinol-8, no gene assigned.
- Orotate + 5-Phospho-alpha-D-ribose 1-diphosphate <=> Diphosphate + Orotidine 5'-phosphate in the cytoplasmic. Orotate + 5-Phospho-alpha-D-ribose 1-diphosphate <=> Orotidine 5'-phosphate + Diphosphate, no gene assigned.
- Orotidine 5'-phosphate => CO2 + UMP in the cytoplasmic. Orotidine 5'-phosphate => UMP + CO2, no gene assigned.
- ATP + CMP <=> ADP + CDP in the cytoplasmic. ATP + CMP <=> ADP + CDP, no gene assigned.
- ATP + CDP => CTP + ADP in the cytoplasmic. ATP + CDP => ADP + CTP, no gene assigned.
- Thioredoxin + CDP => Thioredoxin disulfide + H2O + dCDP in the cytoplasmic. Thioredoxin + CDP => dCDP + Thioredoxin disulfide + H2O, no gene assigned.
- ATP + dCDP => dCTP + ADP in the cytoplasmic. ATP + dCDP => ADP + dCTP, no gene assigned.
- dCTP + H2O => dUTP + Ammonia in the cytoplasmic. dCTP + H2O => dUTP + Ammonia, no gene assigned.
- dUTP + H2O => dUMP + Diphosphate in the cytoplasmic. dUTP + H2O => dUMP + Diphosphate, no gene assigned.
- 5,10-Methylenetetrahydrofolate + dUMP + NADPH + H+ => dTMP + Tetrahydrofolate + NADP+ in the cytoplasmic. 5,10-Methylenetetrahydrofolate + dUMP + NADPH + H+ => Tetrahydrofolate + dTMP + NADP+, no gene assigned.
- dTMP + ATP => ADP + dTDP in the cytoplasmic. ATP + dTMP => ADP + dTDP, no gene assigned.
- ATP + dTDP => dTTP + ADP in the cytoplasmic. ATP + dTDP => ADP + dTTP, no gene assigned.
- dUMP + ATP => dUDP + ADP in the cytoplasmic. ATP + dUMP => ADP + dUDP, no gene assigned.
- dUDP + ATP => dUTP + ADP in the cytoplasmic. ATP + dUDP => ADP + dUTP, no gene assigned.
- NADPH + Thioredoxin disulfide + H+ => NADP+ + Thioredoxin in the cytoplasmic. Thioredoxin disulfide + NADPH + H+ => Thioredoxin + NADP+, no gene assigned.
- UDP + Thioredoxin => dUDP + Thioredoxin disulfide + H2O in the cytoplasmic. Thioredoxin + UDP => dUDP + Thioredoxin disulfide + H2O, no gene assigned.

Subsystem: Pyrimidine metabolism